# Lipoic acid metabolism - Methanobacterium sp. BRmetb2
KEGG pathway mett00785
Organism: Methanobacterium sp. BRmetb2 (Prokaryotes > Archaea > Methanobacteriota > Methanobacterium)
The steps and any description are KEGG's general ones. This genome's genes are matched to them by orthology.
Class: Metabolism > Metabolism of cofactors and vitamins

Reactions
  Enzyme N6-(dihydrolipoyl)lysine <=> Enzyme N6-(lipoyl)lysine. Enzyme N6-(dihydrolipoyl)lysine + NAD+ <=> Enzyme N6-(lipoyl)lysine + NADH + H+ (R07618, EC 1.8.1.4). Catalysed by dihydrolipoyl dehydrogenase: CIT01_06910.
  Dihydrolipoylprotein <=> Lipoylprotein. Dihydrolipoylprotein + NAD+ <=> Lipoylprotein + NADH + H+ (R03815, EC 1.8.1.4). Catalysed by dihydrolipoyl dehydrogenase: CIT01_06910.

Modules complete in this genome
  Pyruvate oxidation, pyruvate => acetyl-CoA (M00307)
